One subsystem of Gut microbiome atlas model msp_0567, a genome-scale metabolic model of Firmicutes bacterium CAG:475 (metagenomic species pangenome msp_0567): 17 reactions.
The model file names no subsystems; reactions are grouped by the subsystem or pathway that their identifiers have in BiGG, VMH, KEGG or MetaCyc, so a group may be only a fragment of its pathway.

- 2 NAD + CoA + Mevalonic acid <-> 2 NADH + 2 H+ + HMG-CoA in the cytosol. (R)-Mevalonate:NAD+ oxidoreductase (CoA-acetylating) (EC 1.1.1.88), no gene assigned.
- ATP + 5-phosphomevalonate <-> ADP + 5-diphosphomevalonate in the cytosol. ATP:(R)-5-phosphomevalonate phosphotransferase (EC 2.7.4.2), no gene assigned.
- ATP + 5-diphosphomevalonate -> ADP + Phosphate + CO2 + Isopentenyldiphosphate in the cytosol. ATP:(R)-5-diphosphomevalonate carboxy-lyase (dehydrating) (EC 4.1.1.33), no gene assigned.
- Isopentenyldiphosphate <-> DMAPP in the cytosol. Isopentenyl-diphosphate delta3-delta2-isomerase (EC 5.3.3.2), no gene assigned.
- Isopentenyldiphosphate + DMAPP -> PPi + Geranyldiphosphate in the cytosol. Dimethylallyl-diphosphate:isopentenyl-diphosphate (EC 2.5.1.1, 2.5.1.10, 2.5.1.29), no gene assigned.
- Isopentenyldiphosphate + Geranyldiphosphate -> PPi + Farnesyldiphosphate in the cytosol. Geranyl-diphosphate:isopentenyl-diphosphate geranyltrans-transferase (EC 2.5.1.1, 2.5.1.10, 2.5.1.29), no gene assigned.
- Isopentenyldiphosphate + Farnesyldiphosphate -> PPi + Geranylgeranyl diphosphate in the cytosol. trans,trans-Farnesyl-diphosphate:isopentenyl-diphosphate (EC 2.5.1.29), no gene assigned.
- 3 NADPH + 3 H+ + Geranylgeranyl diphosphate -> 3 NADP + Phytyl diphosphate in the cytosol. rxn01487 (EC 1.3.1.83), no gene assigned.
- 3 Isopentenyldiphosphate + Farnesyldiphosphate -> 3 PPi + all-trans-Hexaprenyl diphosphate in the cytosol. Hexaprenyl-pyrophosphate-synthase (EC 2.5.1.83), no gene assigned.
- 7 Isopentenyldiphosphate + trans,trans,cis-Geranylgeranyl diphosphate -> 7 PPi + Bactoprenyl diphosphate in the cytosol. di-trans,poly-cis-Decaprenyl-diphosphate:isopentenyl-diphosphate (EC 2.5.1.31), no gene assigned.
- CTP + 2-C-methyl-D-erythritol4-phosphate <-> PPi + 4--cytidine5-diphospho-2-C-methyl-D-erythritol in the cytosol. CTP: 2-C-Methyl-D-erythritol 4-phosphate cytidylyltransferase (EC 2.7.7.60), no gene assigned.
- ATP + 4--cytidine5-diphospho-2-C-methyl-D-erythritol <-> ADP + 2-phospho-4--cytidine5-diphospho-2-C-methyl-D-erythritol in the cytosol. ATP: 4-(Cytidine 5'-diphospho)-2-C-methyl-D-erythritol (EC 2.7.1.148), no gene assigned.
- CMP + 2-C-methyl-D-erythritol2-4-cyclodiphosphate -> 2-phospho-4--cytidine5-diphospho-2-C-methyl-D-erythritol in the cytosol. 2-Phospho-4-(cytidine 5'-diphospho)-2-C-methyl-D-erythritol (EC 4.6.1.12), no gene assigned.
- NADP + 2-C-methyl-D-erythritol4-phosphate <-> NADPH + H+ + 1-deoxy-D-xylulose5-phosphate in the cytosol. 1-Deoxy-D-xylulose-5-phosphate isomeroreductase (EC 1.1.1.267), no gene assigned.
- 2-C-methyl-D-erythritol2-4-cyclodiphosphate + 2 Reducedferredoxin <-> H2O + 1-Hydroxy-2-methyl-2-butenyl 4-diphosphate + 2 Oxidizedferredoxin in the cytosol. (E)-4-hydroxy-3-methylbut-2-en-1-yl-diphosphate:oxidized ferredoxinoxidoreductase (hydrating) (EC 1.17.7.1), no gene assigned.
- NADPH + H+ + 1-Hydroxy-2-methyl-2-butenyl 4-diphosphate -> H2O + NADP + Isopentenyldiphosphate in the cytosol. isopentenyl-diphosphate:NAD(P)+ oxidoreductase (EC 1.17.1.2), no gene assigned.
- NADH + H+ + 1-Hydroxy-2-methyl-2-butenyl 4-diphosphate -> H2O + NAD + DMAPP in the cytosol. 1-hydroxy-2-methyl-2-(E)-butenyl 4-diphosphate reductase (dmpp) (EC 1.17.1.2), no gene assigned.

Subsystem: Terpenoid backbone biosynthesis